Organism: Rattus norvegicus
Category: Metabolite Pathway / Metabolic

## Description
A triglyceride (TG, triacylglycerol, TAG, or triacylglyceride) is an ester derived from glycerol and three fatty acids. Triglycerides are the main constituents of body fat in humans and other animals, as well as vegetable fat. They are also present in the blood to enable the bidirectional transference of adipose fat and blood glucose from the liver, and are a major component of human skin oils (Wikipedia). De novo biosynthesis of triglycerides is also known as the phosphatidic acid pathway, and it is mainly associated with the liver and adipose tissue. All membrane-localized enzymes are coloured dark green in the image. First, dihydroxyacetone phosphate (or glycerone phosphate) from glycolysis is used by the cytosolic enzyme glycerol-3-phosphate dehydrogenase [NAD(+)] to synthesize sn-glycerol 3-phosphate. Second, the mitochondrial outer membrane enzyme glycerol-3-phosphate acyltransferase esterifies an acyl-group to the sn-1 position of sn-glycerol 3-phosphate to form 1-acyl-sn-glycerol 3-phosphate (lysophosphatidic acid or LPA). The next three steps are localized to the endoplasmic reticulum membrane. The enzyme 1-acyl-sn-glycerol-3-phosphate acyltransferase converts LPA into phosphatidic acid (1,2-diacyl-sn-glycerol 3-phosphate) by esterifying an acyl-group to the sn-2 position of the glycerol backbone. Next, magnesium-dependent phosphatidate phosphatase catalyzes the conversion of phosphatidic acid into diacylglycerol. Last, the enzyme diacylglycerol O-acyltransferase synthesizes triacylglycerol from diacylglycerol and a fatty acyl-CoA.

## Reactions
1. NADH + Dihydroxyacetone phosphate + Hydrogen Ion => NAD + Glycerol 3-phosphate; catalysed by Glycerol-3-phosphate dehydrogenase [NAD(+)], cytoplasmic (Gpd1l)
2. Palmitoleyl-CoA + Glycerol 3-phosphate => Coenzyme A + LPA(16:1(9Z)/0:0); catalysed by Glycerol-3-phosphate acyltransferase 2, mitochondrial (Gpat2)
3. Transport: LPA(16:1(9Z)/0:0) [Mitochondrial Outer Membrane] => LPA(16:1(9Z)/0:0) [Endoplasmic Reticulum Membrane]
4. LPA(16:1(9Z)/0:0) + Dihomo-gamma-Linolenoyl-CoA => Coenzyme A + PA(16:1(9Z)/20:3(8Z,11Z,14Z)); catalysed by 1-acylglycerol-3-phosphate O-acyltransferase 1
5. Water + PA(16:1(9Z)/20:3(8Z,11Z,14Z)) => Phosphate + DG(16:1(9Z)/20:3(8Z,11Z,14Z)/0:0); catalysed by Lipin 2
6. Docosahexaenoyl-CoA + DG(16:1(9Z)/20:3(8Z,11Z,14Z)/0:0) => Coenzyme A + TG(16:1(9Z)/20:3(8Z,11Z,14Z)/22:6(4Z,7Z,10Z,13Z,16Z,19Z)); catalysed by Diacylglycerol O-acyltransferase (Dgat1)

## Linked pathways
Glycolysis via Dihydroxyacetone phosphate

## Proteins
Glycerol-3-phosphate dehydrogenase [NAD(+)] (Gpd1l, D3ZAP9); Glycerol-3-phosphate acyltransferase 2, mitochondrial (Gpat2, D3ZI76); 1-acylglycerol-3-phosphate O-acyltransferase 1; Lipin 2; Diacylglycerol O-acyltransferase 1 (Dgat1, Q9ERM3)

## Metabolites
Coenzyme A; DG(16:1(9Z)/20:3(8Z,11Z,14Z)/0:0); Dihomo-gamma-Linolenoyl-CoA; Dihydroxyacetone phosphate; Docosahexaenoyl-CoA; Glycerol 3-phosphate; Hydrogen Ion; LPA(16:1(9Z)/0:0); NAD; NADH; PA(16:1(9Z)/20:3(8Z,11Z,14Z)); Palmitoleyl-CoA; Phosphate; TG(16:1(9Z)/20:3(8Z,11Z,14Z)/22:6(4Z,7Z,10Z,13Z,16Z,19Z)); Water

## References
PMID 15057822, PMID 22673903

Pathway: De Novo Triacylglycerol Biosynthesis TG(16:1(9Z)/20:3(8Z,11Z,14Z)/22:6(4Z,7Z,10Z,13Z,16Z,19Z)) (SMP0089729, PW090749)